Eubacterium_rectale_M104_1_fna_assembly_RAST_fbamodel_SEED_model (hzauzqy/Exogenous-Nutrients): Amino sugar and nucleotide sugar metabolism
Organism: an organism or community that the file does not name
11 reactions and 10 genes.
The model file names no subsystems; reactions are grouped by the subsystem or pathway that their identifiers have in BiGG, VMH, KEGG or MetaCyc, so a group may be only a fragment of its pathway.

- NADP + UDP-MurNAc ⇌ H+ + NADPH + UDP-N-acetylglucosamine enolpyruvate in the cytosol_0. UDP-N-acetylmuramate:NADP+ oxidoreductase (EC 1.1.1.158, 1.3.1.98), encoded by COBRAProtein546 [Eubacterium_rectale_M104_1.fna_assembly.RAST.CDS.2364].
- H2O + Chitobiose → 2 N-Acetyl-D-glucosamine in the cytosol_0. chitobiose N acetylglucosaminohydrolase (EC 3.2.1.52), encoded by COBRAProtein573 [Eubacterium_rectale_M104_1.fna_assembly.RAST.CDS.925].
- ATP + N-Acetyl-D-glucosamine → H+ + ADP + N-Acetyl-D-glucosamine 6-phosphate in the cytosol_0. ATP:N-acetyl-D-glucosamine 6-phosphotransferase (EC 2.7.1.59), encoded by COBRAProtein596 [Eubacterium_rectale_M104_1.fna_assembly.RAST.CDS.1785] or COBRAProtein597 [Eubacterium_rectale_M104_1.fna_assembly.RAST.CDS.1786].
- H2O + N-Acetyl-D-glucosamine 6-phosphate ⇌ Acetate + D-Glucosamine phosphate in the cytosol_0. N-Acetyl-D-glucosamine-6-phosphate amidohydrolase (EC 3.5.1.25), encoded by COBRAProtein343 [Eubacterium_rectale_M104_1.fna_assembly.RAST.CDS.1090].
- H2O + D-Glucosamine phosphate → D-fructose-6-phosphate + NH3 in the cytosol_0. D glucosamine 6 phosphate aminohydrolase ketol isomerizing (EC 3.5.99.6), encoded by COBRAProtein484 [Eubacterium_rectale_M104_1.fna_assembly.RAST.CDS.1091].
- D-Glucosamine1-phosphate ⇌ D-Glucosamine phosphate in the cytosol_0. D-Glucosamine 1-phosphate 1,6-phosphomutase (EC 5.4.2.10), encoded by COBRAProtein625 [Eubacterium_rectale_M104_1.fna_assembly.RAST.CDS.923].
- Acetyl-CoA + D-Glucosamine1-phosphate → H+ + CoA + N-Acetyl-D-glucosamine1-phosphate in the cytosol_0. Acetyl-CoA:D-glucosamine-1-phosphate N-acetyltransferase (EC 2.3.1.157), encoded by COBRAProtein589 [Eubacterium_rectale_M104_1.fna_assembly.RAST.CDS.3253].
- UTP + N-Acetyl-D-glucosamine1-phosphate → PPi + UDP-N-acetylglucosamine in the cytosol_0. UTP:N-acetyl-alpha-D-glucosamine-1-phosphate uridylyltransferase (EC 2.7.7.23), encoded by COBRAProtein589 [Eubacterium_rectale_M104_1.fna_assembly.RAST.CDS.3253] or COBRAProtein649 [Eubacterium_rectale_M104_1.fna_assembly.RAST.CDS.881].
- UDP-N-acetylglucosamine + Phosphoenolpyruvate → Phosphate + UDP-N-acetylglucosamine enolpyruvate in the cytosol_0. Phosphoenolpyruvate UDP N acetyl D glucosamine 1 carboxyvinyl transferase (EC 2.5.1.7), encoded by COBRAProtein557 [Eubacterium_rectale_M104_1.fna_assembly.RAST.CDS.2571].
- UDP-N-acetylglucosamine → UDP-N-acetyl-D-galactosamine in the cytosol_0. UDP-N-acetyl-D-glucosamine 4-epimerase (EC 5.1.3.2, 5.1.3.7), encoded by unknown gene.
- UDP-N-acetylglucosamine → UDP-N-acetyl-D-mannosamine in the cytosol_0. UDP-N-acetyl-D-glucosamine 2-epimerase (EC 5.1.3.14), encoded by unknown gene.